A KEGG organism pathway
Organism: Capnocytophaga sp. FDAARGOS_737 (Prokaryotes > Bacteria > Bacteroidota > Capnocytophaga)
Genes are placed on KEGG's reference pathway by orthology. The organism may not use every step.
Only part of this genome's gene assignments is listed here.

Reactions
* Nicotinate D-ribonucleotide <=> Deamino-NAD+. ATP + Nicotinate D-ribonucleotide <=> Diphosphate + Deamino-NAD+ (R03005, EC 2.7.7.18). Catalysed by nicotinate-nucleotide adenylyltransferase: FOC45_05520.
* Deamino-NAD+ => NAD+. ATP + Deamino-NAD+ + Ammonia <=> AMP + Diphosphate + NAD+ (R00189, EC 6.3.1.5). Catalysed by NAD+ synthase: nadE (FOC45_11175).
* Nicotinate D-ribonucleotide <=> Nicotinate. Nicotinate D-ribonucleotide + Diphosphate + ADP + Orthophosphate <=> Nicotinate + 5-Phospho-alpha-D-ribose 1-diphosphate + ATP + H2O + H+ (R01724, EC 6.3.4.21). Catalysed by nicotinate phosphoribosyltransferase: pncB (FOC45_09010).
* Nicotinate D-ribonucleotide => Nicotinate D-ribonucleoside. Nicotinate D-ribonucleotide + H2O <=> Nicotinate D-ribonucleoside + Orthophosphate (R03346, EC 3.1.3.5). Catalysed by 5'-nucleotidase: FOC45_06450; 5'/3'-nucleotidase: surE (FOC45_07485).
* Nicotinate D-ribonucleoside <=> Nicotinate. Nicotinate D-ribonucleoside + Orthophosphate <=> Nicotinate + alpha-D-Ribose 1-phosphate + H+ (R02295, EC 2.4.2.1). Catalysed by purine-nucleoside phosphorylase: FOC45_06260.
* Nicotinamide => Nicotinate. Nicotinamide + H2O <=> Nicotinate + Ammonia (R01268, EC 3.5.1.19). Catalysed by nicotinamidase/pyrazinamidase: pncA (FOC45_05285).
* Nicotinamide D-ribonucleotide <=> NAD+. ATP + Nicotinamide D-ribonucleotide <=> Diphosphate + NAD+ (R00137, EC 2.7.7.18). Catalysed by nicotinate-nucleotide adenylyltransferase: FOC45_05520.
* NAD+ => NADP+. ATP + NAD+ <=> ADP + NADP+ (R00104, EC 2.7.1.23). Catalysed by NAD+ kinase: FOC45_00060.
* NAD+ => Nicotinamide. NAD+ + Histone N6-acetyl-L-lysine + H2O <=> Nicotinamide + Histone-L-lysine + O-Acetyl-ADP-ribose + H+ (R10633, EC 2.3.1.286). Catalysed by NAD-dependent protein deacetylase/lipoamidase: FOC45_03680.
* NAD+ => Nicotinamide. NAD+ + Protein N6-acetyl-L-lysine + H2O <=> Nicotinamide + Protein lysine + O-Acetyl-ADP-ribose + H+ (R10634, EC 2.3.1.286). Catalysed by NAD-dependent protein deacetylase/lipoamidase: FOC45_03680.
* Nicotinamide D-ribonucleotide => Nicotinamide-beta-riboside. Nicotinamide D-ribonucleotide + H2O <=> Nicotinamide-beta-riboside + Orthophosphate (R02323, EC 3.1.3.5). Catalysed by 5'-nucleotidase: FOC45_06450; 5'/3'-nucleotidase: surE.
* Nicotinamide-beta-riboside <=> Nicotinamide. Nicotinamide-beta-riboside + Orthophosphate <=> Nicotinamide + alpha-D-Ribose 1-phosphate (R02294, EC 2.4.2.1). Catalysed by purine-nucleoside phosphorylase: FOC45_06260.

This pathway is Nicotinate and nicotinamide metabolism - Capnocytophaga sp. FDAARGOS_737.
KEGG pathway capf00760
Class: Metabolism > Metabolism of cofactors and vitamins
